NAD Metabolism in an organism or community that the file does not name
Subsystem of NT5051 (franciscozorrilla/melanie_screen_GEMs), a genome-scale metabolic model of an organism or community that the file does not name. It holds 5 reactions and 5 genes.
The model file names no subsystems; reactions are grouped by the subsystem or pathway that their identifiers have in BiGG, VMH, KEGG or MetaCyc, so a group may be only a fragment of its pathway.

1. Nicotinate-mononucleotide adenylyltransferase (NADS2), EC 6.3.5.1
   ATP + Deamino-NAD+ + L-Glutamine + H2O -> AMP + L-Glutamate + H+ + NAD+ + Diphosphate  (cytosol)
   Genes: NZ_JAHOKL010000001_1_238

2. Nicotinamide ribonucleotide phosphohydrolase (NMNHYD), EC 3.1.3.5
   H2O + NMN -> Phosphate + N Ribosylnicotinamide C11H15N2O5  (cytosol)
   Genes: NZ_JAHOKL010000002_1_51 or NZ_JAHOKL010000002_1_52

3. Purine nucleoside phosphorylase (PNP), EC 2.4.2.1
   Phosphate + N Ribosylnicotinamide C11H15N2O5 <-> H+ + Nicotinamide + Alpha-D-Ribose 1-phosphate  (cytosol)
   Genes: NZ_JAHOKL010000001_1_285 or NZ_JAHOKL010000019_1_15

4. Nucleotide phosphatase (NP1), EC 2.4.2.1
   H+ + Nicotinate + Alpha-D-Ribose 1-phosphate -> Phosphate + Nicotinate D-ribonucleoside  (cytosol)
   Genes: NZ_JAHOKL010000019_1_15

5. Nicotinate D-ribonucleotide synthase (ATP) (NICRNS), EC 2.7.1.173
   ATP + Nicotinate D-ribonucleoside -> ADP + H+ + Nicotinate D-ribonucleotide  (cytosol)
   Genes: NZ_JAHOKL010000002_1_51 or NZ_JAHOKL010000002_1_52

Genes: NZ_JAHOKL010000001_1_238, NZ_JAHOKL010000002_1_51, NZ_JAHOKL010000002_1_52, NZ_JAHOKL010000019_1_15, NZ_JAHOKL010000001_1_285